Path2Models BMID000000141568: Pantothenate and CoA biosynthesis
Organism: Gluconacetobacter diazotrophicus (strain ATCC 49037 / DSM 5601 / PAl5)
23 reactions and 36 genes.
The model assigns no subsystems; reactions are grouped by the KEGG pathway of their KEGG reaction, so a group may be only a fragment of its pathway. Arrows are two-way because the pipeline did not curate directions.

1. pyruvate:pyruvate acetaldehydetransferase (decarboxylating) (MNXR392_i), EC 2.2.1.6, 4.1.3.18
   H(+) + 2 pyruvate <=> CO(2) + 2-acetyllactate  (intracellular)
   Genes: GDI_0022 or GDI_0023 or GDI_2731 or MetaCyc_GJPS_22_MONOMER or MetaCyc_GJPS_23_MONOMER or MetaCyc_GJPS_368_MONOMER
   KEGG R00006, R00226

2. 2,3-Dihydroxy-3-methylbutanoate:NADP+ oxidoreductase (isomerizing) (MNXR3145_i), EC 1.1.1.86
   H(+) + 2-acetyllactate + NADPH <=> NADP(+) + 2,3-dihydroxy-3-methylbutanoate  (intracellular)
   Genes: GDI_0024 or MetaCyc_GJPS_24_MONOMER
   KEGG R03051, R04439

3. 2,3-Dihydroxy-3-methylbutanoate hydro-lyase (MNXR1535_i), EC 4.2.1.9
   2,3-dihydroxy-3-methylbutanoate <=> H2O + 3-methyl-2-oxobutanoate  (intracellular)
   Genes: GDI_3847 or MetaCyc_GJPS_3909_MONOMER
   KEGG R01209, R04441

4. L-Valine:2-oxoglutarate aminotransferase (MNXR32586_i), EC 2.6.1.42, 2.6.1.6
   3-methyl-2-oxobutanoate + L-glutamate <=> L-valine zwitterion + 2-oxoglutarate  (intracellular)
   Genes: GDI_1184 or GDI_2479 or MetaCyc_GJPS_2520_MONOMER
   KEGG R01214

5. 5,10-Methylenetetrahydrofolate:3-methyl-2-oxobutanoate hydroxymethyltransferase (MNXR3626_i), EC 2.1.2.11
   (6R)-5,10-methylenetetrahydrofolate + H2O + 3-methyl-2-oxobutanoate <=> (6S)-5,6,7,8-tetrahydrofolate + 2-dehydropantoate  (intracellular)
   Genes: GDI_3788 or MetaCyc_GJPS_3850_MONOMER
   KEGG R01226

6. (R)-Pantoate:NADP+ 2-oxidoreductase (MNXR1788_i), EC 1.1.1.169
   H(+) + NADPH + 2-dehydropantoate <=> NADP(+) + (R)-pantoate  (intracellular)
   Genes: GDI_0989 or GDI_1009 or MetaCyc_GJPS_1006_MONOMER or MetaCyc_GJPS_1026_MONOMER or MetaCyc_GJPS_2827_MONOMER
   KEGG R02472

7. 5,6-Dihydrouracil:NADP+ oxidoreductase (MNXR1810_i), EC 1.3.1.1, 1.3.1.2
   H(+) + uracil + NADPH <=> NADP(+) + 5,6-dihydrouracil  (intracellular)
   KEGG R00978

8. 5,6-Dihydrouracil amidohydrolase (MNXR1580_i), EC 3.5.2.2
   H2O + 5,6-dihydrouracil <=> H(+) + N-carbamoyl-beta-alaninate  (intracellular)
   Genes: GDI_2004 or GDI_2717 or MetaCyc_GJPS_2758_MONOMER
   KEGG R02269

9. N-Carbamoyl-beta-alanine amidohydrolase (MNXR5290_i), EC 3.5.1.6
   2 H(+) + H2O + N-carbamoyl-beta-alaninate <=> CO(2) + beta-alanine zwitterion + NH4(+)  (intracellular)
   KEGG R00905

10. (R)-Pantoate:beta-alanine ligase (AMP-forming) (MNXR4088_i), EC 6.3.2.1
   H(+) + diphosphate(3-) + AMP + (R)-pantothenate <=> beta-alanine zwitterion + ATP + (R)-pantoate  (intracellular)
   Genes: GDI_0181 or MetaCyc_GJPS_187_MONOMER
   KEGG R02473

11. Pantothenate amidohydrolase (MNXR6078_i), EC 3.5.1.22
   H2O + (R)-pantothenate <=> beta-alanine zwitterion + (R)-pantoate  (intracellular)
   Genes: GDI_0181
   KEGG R02474

12. N-[(R)-4'-Phosphopantothenoyl]-L-cysteine carboxy-lyase (MNXR4382_i), EC 4.1.1.36
   H(+) + N-[(R)-4-phosphonatopantothenoyl]-L-cysteinate <=> CO(2) + D-pantetheine 4'-phosphate  (intracellular)
   Genes: GDI_1767 or MetaCyc_GJPS_1800_MONOMER
   KEGG R03269

13. ATP:pantothenate 4'-phosphotransferase (MNXR5843_i), EC 2.7.1.33, 2.7.1.34
   H(+) + D-pantetheine 4'-phosphate + ADP <=> pantetheine + ATP  (intracellular)
   Genes: GDI_2294
   KEGG R02971

14. ATP:pantetheine-4'-phosphate adenylyltransferase (MNXR4514_i), EC 2.7.7.3
   H(+) + ATP + D-pantetheine 4'-phosphate <=> diphosphate(3-) + 3'-dephospho-CoA(2-)  (intracellular)
   Genes: GDI_2324 or MetaCyc_GJPS_2364_MONOMER
   KEGG R03035

15. ATP:dephospho-CoA 3'-phosphotransferase (MNXR1772_i), EC 2.7.1.24
   H(+) + CoA + ADP <=> ATP + 3'-dephospho-CoA(2-)  (intracellular)
   Genes: GDI_2965 or MetaCyc_GJPS_3012_MONOMER
   KEGG R00130

16. Dephospho-CoA nucleotidohydrolase (MNXR1773_i), EC 3.6.1.9
   H2O + 3'-dephospho-CoA(2-) <=> 2 H(+) + AMP + D-pantetheine 4'-phosphate  (intracellular)
   Genes: GDI_2324
   KEGG R03036

17. [Acyl-carrier-protein] 4'-pantetheine-phosphohydrolase (MNXR35616_i), EC 3.1.4.14
   H2O + holo-[acyl-carrier protein] <=> apo-[acyl-carrier protein] + D-pantetheine 4'-phosphate  (intracellular)
   KEGG R01623

18. CoA:apo-[acyl-carrier-protein] pantetheinephosphotransferase (MNXR35618_i), EC 2.7.8.-, 2.7.8.7
   CoA + apo-[acyl-carrier protein] <=> adenosine 3',5'-bisphosphate + holo-[acyl-carrier protein]  (intracellular)
   Genes: GDI_2155 or MetaCyc_GJPS_2194_MONOMER
   KEGG R01625

19. (R)-4'-Phosphopantothenate:L-cysteine ligase (MNXR4401_i), EC 6.3.2.5
   H(+) + diphosphate(3-) + AMP + N-[(R)-4-phosphonatopantothenoyl]-L-cysteinate <=> ATP + (R)-4'-phosphopantothenate + L-cysteine zwitterion  (intracellular)
   Genes: GDI_1767
   KEGG R04230

20. (R)-4'-Phosphopantothenate:L-cysteine ligase (MNXR4400_i), EC 6.3.2.5
   (R)-4'-phosphopantothenate + L-cysteine zwitterion + CTP(3-) <=> H(+) + diphosphate(3-) + CMP + N-[(R)-4-phosphonatopantothenoyl]-L-cysteinate  (intracellular)
   Genes: GDI_1767 or MetaCyc_GJPS_1800_MONOMER
   KEGG R04231

21. ATP:pantothenate 4'-phosphotransferase (MNXR15661_i), EC 2.7.1.33
   H(+) + N-[(R)-4-phosphonatopantothenoyl]-L-cysteinate + ADP <=> ATP + N-[(R)-pantothenoyl]-L-cysteinate  (intracellular)
   Genes: GDI_2294
   KEGG R04391

22. ATP:pantothenate 4'-phosphotransferase (MNXR4362_i), EC 2.7.1.33
   H(+) + (R)-4'-phosphopantothenate + ADP <=> ATP + (R)-pantothenate  (intracellular)
   Genes: GDI_2294 or MetaCyc_GJPS_2334_MONOMER
   KEGG R03018

23. 5,6-Dihydrouracil:NAD+ oxidoreductase (MNXR5810_i), EC 1.3.1.1
   H(+) + NADH(2-) + uracil <=> 5,6-dihydrouracil + NAD(+)  (intracellular)
   Genes: MetaCyc_GJPS_1527_MONOMER
   KEGG R00977

Genes: GDI_2004, GDI_2717, MetaCyc_GJPS_2758_MONOMER, GDI_1184, GDI_2479, MetaCyc_GJPS_2520_MONOMER, GDI_3847, MetaCyc_GJPS_3909_MONOMER, GDI_0022, GDI_0023, GDI_2731, MetaCyc_GJPS_22_MONOMER, MetaCyc_GJPS_23_MONOMER, MetaCyc_GJPS_368_MONOMER, GDI_0181, MetaCyc_GJPS_187_MONOMER, GDI_2965, MetaCyc_GJPS_3012_MONOMER, GDI_2155, MetaCyc_GJPS_2194_MONOMER, GDI_2294, GDI_1767, MetaCyc_GJPS_1800_MONOMER, MetaCyc_GJPS_2334_MONOMER, GDI_0989, GDI_1009, MetaCyc_GJPS_1006_MONOMER, MetaCyc_GJPS_1026_MONOMER, MetaCyc_GJPS_2827_MONOMER, GDI_3788, MetaCyc_GJPS_3850_MONOMER, GDI_0024, MetaCyc_GJPS_24_MONOMER, GDI_2324, MetaCyc_GJPS_2364_MONOMER, MetaCyc_GJPS_1527_MONOMER